Brevundimonas-naejangsanensis (paromita98/RECONSTRUCTION-OF-GENOME-SCALE-METABOLIC-MODEL): L-phenylalanine biosynthesis I
Organism: Brevundimonas naejangsanensis
4 reactions and 2 genes.

reaction | equation | compartment | EC | gene rule | PMID
L-Tryptophan:2-oxoglutarate aminotransferase | 2-Oxoglutarate + L-Tryptophan <-> L-Glutamate + Indolepyruvate | cytosol | 2.6.1.1, 2.6.1.57, 2.6.1.27 | NZ_CP032707_1_2413705_2412515 | -
L-Phenylalanine:2-oxoglutarate aminotransferase | 2-Oxoglutarate + L-Phenylalanine <-> L-Glutamate + Phenylpyruvate | cytosol | 2.6.1.1, 2.6.1.57, 2.6.1.27 | NZ_CP032707_1_2413705_2412515 | -
5-Hydroxy-L-tryptophan:2-oxoglutarate aminotransferase | 2-Oxoglutarate + 5-Hydroxy-L-tryptophan <-> L-Glutamate + 5-Hydroxyindolepyruvate | cytosol | 2.6.1.1, 2.6.1.57, 2.6.1.27 | NZ_CP032707_1_2413705_2412515 | -
Chorismate pyruvatemutase | Chorismate -> Prephenate | cytosol | 5.4.99.5 | NZ_CP032707_1_2955210_2953897 | -

Genes: NZ_CP032707_1_2413705_2412515, NZ_CP032707_1_2955210_2953897